A KEGG organism pathway
Organism: Klebsiella pneumoniae JM45 (Prokaryotes > Bacteria > Enterobacteria > Klebsiella)
The steps and any description are KEGG's general ones. This genome's genes are matched to them by orthology.

Reactions
- Benzoyl phosphate => Benzoate. Benzoyl phosphate + H2O <=> Benzoate + Orthophosphate (R01421, EC 3.6.1.7). Catalysed by acylphosphatase: N559_3283.
- 4-Hydroxybenzaldehyde => 4-Hydroxybenzoate. 4-Hydroxybenzaldehyde + NAD+ + H2O <=> 4-Hydroxybenzoate + NADH + H+ (R01293, EC 1.2.1.28). Catalysed by benzaldehyde dehydrogenase (NAD): N559_2369.
- Benzaldehyde => Benzoate. Benzaldehyde + NAD+ + H2O <=> Benzoate + NADH + H+ (R01419, EC 1.2.1.28). Catalysed by benzaldehyde dehydrogenase (NAD): N559_2369.
- Phenol => 4-Hydroxybenzoate. 4-Hydroxybenzoate <=> Phenol + CO2 (R01238, EC 4.1.1.61). Catalysed by vanillate/4-hydroxybenzoate decarboxylase subunit C: N559_1137.

Name of this pathway: Aminobenzoate degradation - Klebsiella pneumoniae JM45
KEGG pathway kpj00627
Class: Metabolism > Xenobiotics biodegradation and metabolism
